combined_model (LewisLabUCSD/celegans_reconciliation): One carbon pool by folate
Organism: an organism or community that the file does not name
17 reactions and 8 genes.

reaction | equation | compartment | EC | gene rule | PMID
RC02235: dihydrofolate:NAD+ oxidoreductase | NADH + Folate <-> NAD+ + 7,8-Dihydrofolate | cytosol | - | dhfr-1 | -
RC00936: 5,6,7,8-tetrahydrofolate:NAD+ oxidoreductase | H+ + NADH + 7,8-Dihydrofolate <-> NAD+ + 5,6,7,8-Tetrahydrofolate | cytosol | - | dhfr-1 | -
RC00939: 5,6,7,8-tetrahydrofolate:NADP+ oxidoreductase | H+ + NADPH + 7,8-Dihydrofolate <-> NADP+ + 5,6,7,8-Tetrahydrofolate | cytosol | - | dhfr-1 | -
RC00943: Formate:tetrahydrofolate ligase (ADP-forming) | ATP + 5,6,7,8-Tetrahydrofolate + Formate <-> ADP + Phosphate + 10-Formyltetrahydrofolate | cytosol | - | K07E3.4 | -
RC01655: 5,10-Methenyltetrahydrofolate 5-hydrolase (decyclizing) | H2O + 5,10-Methenyltetrahydrofolate <-> H+ + 10-Formyltetrahydrofolate | cytosol | - | K07E3.4 or dao-3 | -
RC00941: 10-formyltetrahydrofolate:NADP+ oxidoreductase | H2O + NADP+ + 10-Formyltetrahydrofolate -> H+ + CO2 + NADPH + 5,6,7,8-Tetrahydrofolate | cytosol | - | alh-3 | -
RC04326: 5'-Phosphoribosyl-N-formylglycinamide formation by 5,10-Methenyltetrahydrofolate | H2O + N1-(5-Phospho-D-ribosyl)glycinamide + 5,10-Methenyltetrahydrofolate <-> 2 H+ + 5,6,7,8-Tetrahydrofolate + N2-Formyl-N1-(5-phospho-D-ribosyl)glycinamide | cytosol | - | F38B6.4 | -
RC02236: dihydrofolate:NADP+ oxidoreductase | NADPH + Folate <-> NADP+ + 7,8-Dihydrofolate | cytosol | - | dhfr-1 | -
RM01220: 5,10-methylenetetrahydrofolate:NADP+ oxidoreductase | NADP+ + 5,10-Methylenetetrahydrofolate <-> NADPH + 5,10-Methenyltetrahydrofolate | mitochondrion | - | K07E3.4 | -
RM01655: 5,10-Methenyltetrahydrofolate 5-hydrolase (decyclizing) | H2O + 5,10-Methenyltetrahydrofolate <-> H+ + 10-Formyltetrahydrofolate | mitochondrion | - | K07E3.4 or dao-3 | -
RM00943: Formate:tetrahydrofolate ligase (ADP-forming) | ATP + 5,6,7,8-Tetrahydrofolate + Formate <-> ADP + Phosphate + 10-Formyltetrahydrofolate | mitochondrion | - | K07E3.4 | -
RM02300: S-Aminomethyldihydrolipoylprotein:(6S)-tetrahydrofolate aminomethyltransferase (ammonia-forming) | H2O + 5,10-Methenyltetrahydrofolate <-> H+ + 5-Formyltetrahydrofolate | mitochondrion | - | gcst-1 | -
RM02301: 5-Formyltetrahydrofolate cyclo-ligase (ADP-forming) | ATP + 5-Formyltetrahydrofolate -> ADP + Phosphate + 5,10-Methenyltetrahydrofolate | mitochondrion | - | Y106G6E.4 | -
RC01220: 5,10-methylenetetrahydrofolate:NADP+ oxidoreductase | NADP+ + 5,10-Methylenetetrahydrofolate <-> NADPH + 5,10-Methenyltetrahydrofolate | cytosol | - | K07E3.4 | -
RC01218: 5,10-methylenetetrahydrofolate:NAD+ oxidoreductase | NAD+ + 5,10-Methylenetetrahydrofolate <-> NADH + 5,10-Methenyltetrahydrofolate | cytosol | - | dao-3 | -
RC01224: 5-methyltetrahydrofolate:NADP+ oxidoreductase | 2 H+ + NADPH + 5,10-Methylenetetrahydrofolate <-> NADP+ + 5-Methyltetrahydrofolate | cytosol | - | mthf-1 | -
RC07168: 5-methyltetrahydrofolate:NAD+ oxidoreductase | 2 H+ + NADH + 5,10-Methylenetetrahydrofolate <-> NAD+ + 5-Methyltetrahydrofolate | cytosol | - | mthf-1 | -

Genes: dhfr-1, K07E3.4, dao-3, gcst-1, Y106G6E.4, mthf-1, alh-3, F38B6.4